Organism: Bos taurus
Category: Metabolic

Summary
A triglyceride (TG, triacylglycerol, TAG, or triacylglyceride) is an ester derived from glycerol and three fatty acids. Triglycerides are the main constituents of body fat in humans and other animals, as well as vegetable fat. They are also present in the blood to enable the bidirectional transference of adipose fat and blood glucose from the liver, and are a major component of human skin oils (Wikipedia). De novo biosynthesis of triglycerides is also known as the phosphatidic acid pathway, and it is mainly associated with the liver and adipose tissue. All membrane-localized enzymes are coloured dark green in the image. First, dihydroxyacetone phosphate (or glycerone phosphate) from glycolysis is used by the cytosolic enzyme glycerol-3-phosphate dehydrogenase [NAD(+)] to synthesize sn-glycerol 3-phosphate. Second, the mitochondrial outer membrane enzyme glycerol-3-phosphate acyltransferase esterifies an acyl-group to the sn-1 position of sn-glycerol 3-phosphate to form 1-acyl-sn-glycerol 3-phosphate (lysophosphatidic acid or LPA). The next three steps are localized to the endoplasmic reticulum membrane. The enzyme 1-acyl-sn-glycerol-3-phosphate acyltransferase converts LPA into phosphatidic acid (1,2-diacyl-sn-glycerol 3-phosphate) by esterifying an acyl-group to the sn-2 position of the glycerol backbone. Next, magnesium-dependent phosphatidate phosphatase catalyzes the conversion of phosphatidic acid into diacylglycerol. Last, the enzyme diacylglycerol O-acyltransferase synthesizes triacylglycerol from diacylglycerol and a fatty acyl-CoA.

Reactions
1. NADH + Dihydroxyacetone phosphate + Hydrogen Ion => NAD + Glycerol 3-phosphate; catalyst: Glycerol-3-phosphate dehydrogenase [NAD(+)], cytoplasmic (GPD1)
2. Anteisoheneicosanoyl-CoA + Glycerol 3-phosphate => Coenzyme A + LPA(a-21:0/0:0); catalyst: Dihydroxyacetone phosphate acyltransferase (GNPAT)
3. Transport: LPA(a-21:0/0:0) [Mitochondrial Outer Membrane] => LPA(a-21:0/0:0) [Endoplasmic Reticulum Membrane]
4. Pentadecanoyl-CoA + LPA(a-21:0/0:0) => Coenzyme A + PA(a-21:0/15:0); catalyst: 1-acyl-sn-glycerol-3-phosphate acyltransferase alpha (AGPAT1)
5. Water + PA(a-21:0/15:0) => DG(a-21:0/15:0/0:0) + Phosphate; catalyst: Lipin 1 (LPIN1)
6. DG(a-21:0/15:0/0:0) + Isodocosanoyl-CoA => Coenzyme A + TG(a-21:0/15:0/i-22:0); catalyst: Diacylglycerol O-acyltransferase 1 (DGAT1)

Linked pathways
Glycolysis via Dihydroxyacetone phosphate

Proteins
Glycerol-3-phosphate dehydrogenase [NAD(+)], cytoplasmic (GPD1, Q5EA88); Dihydroxyacetone phosphate acyltransferase (GNPAT, A4IF87); Lipin 1 (LPIN1, E1BPE8); Diacylglycerol O-acyltransferase 1 (DGAT1, Q8MK44); 1-acyl-sn-glycerol-3-phosphate acyltransferase alpha (AGPAT1, Q95JH2)

Metabolites
Anteisoheneicosanoyl-CoA; Coenzyme A; DG(a-21:0/15:0/0:0); Dihydroxyacetone phosphate; Glycerol 3-phosphate; Hydrogen Ion; Isodocosanoyl-CoA; LPA(a-21:0/0:0); NAD; NADH; PA(a-21:0/15:0); Pentadecanoyl-CoA; Phosphate; TG(a-21:0/15:0/i-22:0); Water

Pathway: De Novo Triacylglycerol Biosynthesis TG(a-21:0/15:0/i-22:0) (SMP0110451, PW111494)